One subsystem of blankName (saracardoso/Metabolic_Models), a genome-scale metabolic model of Homo sapiens: 6 reactions and 7 genes.

- PC-LD pool + retinol => 2-lysolecithin pool + retinyl-ester in the cytosol. Lecithin Retinol Acyltransferase, encoded by LRAT. PMID 14596594, 1503811, 15474300. MetaNetX MNXR101235.
- 11-cis-retinol + PC-LD pool => 2-lysolecithin pool + retinyl-ester in the cytosol. Lecithin Retinol Acyltransferase (11-Cis) (EC 1.14.14.1), no gene assigned. PMID 1503811. MetaNetX MNXR101236. Closed in the default model.
- 9-cis-retinol + PC-LD pool => 2-lysolecithin pool + Fatty Acid 9-Cis-Retinol in the cytosol. Lecithin Retinol Acyltransferase (9-Cis) (EC 5.4.99.7), no gene assigned. PMID 1503811. MetaNetX MNXR101238. Closed in the default model.
- 9-cis-retinol + NADP+ => 9-cis-retinal + H+ + NADPH in the cytosol. Retinol Dehydrogenase (9-Cis, NADPH) (EC 1.1.1.105), encoded by RDH11 or RDH8 or RDH12 or RDH13 or SDR16C5 or RDH14. PMID 12226107, 12372410, 12435598, 1503811, 15258582, 15322982. Rhea 54917, 54916; MetaNetX MNXR103442. Closed in the default model.
- 9-cis-retinal + H+ + NADPH + O2 => 4-OH-retinal + H2O + NADP+ in the cytosol. RE1906C (EC 2.5.1.18), no gene assigned. PMID 9647871. MetaNetX MNXR103569. Closed in the default model.
- 11-cis-retinal + H+ + NADPH + O2 => 4-OH-9-cis-retinal + H2O + NADP+ in the cytosol. RE1905C (EC 2.5.1.18), no gene assigned. PMID 9647871. MetaNetX MNXR103567. Closed in the default model.

Subsystem: Vitamin A metabolism